AGORA2 Salmonella enterica subsp enterica serovar Agona str 32 A 00: Pentose phosphate pathway
Organism: Salmonella enterica subsp enterica serovar Agona str 32 A 00
32 reactions and 55 genes.

1. 5-dehydro-D-gluconate reductase, EC 1.1.1.69
   5-Dehydro-D-gluconate + H+ + NADPH <-> D-gluconate + NADP+  (cytosol)
   Genes: (SA32_RS13810 or SA32_RS21015) or (WP_000125688.1 or WP_000998688.1)

2. D-Glucono-1,5-lactone lactonohydrolase, EC 3.1.1.17
   Gluconolactone + H2O <-> D-gluconate + H+  (cytosol)
   Genes: WP_000210991.1

3. Gluconate dehydratase, EC 4.2.1.39
   D-gluconate -> 2-Dehydro-3-deoxy-D-gluconate + H2O  (cytosol)
   Genes: SA32_RS26900 or WP_001273722.1

4. gluconokinase, EC 2.7.1.12
   ATP + D-gluconate -> 6-Phospho-D-gluconate + ADP + H+  (cytosol)
   Genes: (WP_000108340.1 or SA32_RS09570 or SA32_RS21005) or (SA32_RS21005 or WP_000108340.1 or SA32_RS09570)

5. 6-phosphogluconate dehydratase, EC 4.2.1.12
   6-Phospho-D-gluconate -> 2-Dehydro-3-deoxy-D-gluconate 6-phosphate + H2O  (cytosol)
   Genes: 1265646.3.856_2.peg

6. 2-dehydro-3-deoxy-phosphogluconate aldolase, EC 4.1.2.14
   2-Dehydro-3-deoxy-D-gluconate 6-phosphate -> Glyceraldehyde 3-phosphate + Pyruvate  (cytosol)

7. Transaldolase, EC 2.2.1.2
   Glyceraldehyde 3-phosphate + Sedoheptulose 7-phosphate <-> D-Erythrose 4-phosphate + D-Fructose 6-phosphate  (cytosol)
   Genes: 1265646.3.3597_41.peg or 1265646.3.4189_41.peg

8. Sedoheptulose 1,7-bisphosphate D-glyceraldehyde-3-phosphate-lyase, EC 4.1.2.13
   Sedoheptulose 1,7-bisphosphate <-> Dihydroxyacetone phosphate + D-Erythrose 4-phosphate  (cytosol)
   Genes: SA32_RS07620 or SA32_RS22995

9. Transketolase, EC 2.2.1.1
   D-Erythrose 4-phosphate + D-xylulose 5-phosphate(2-) <-> D-Fructose 6-phosphate + Glyceraldehyde 3-phosphate  (cytosol)
   Genes: 1265646.3.2098_43.peg or 1265646.3.2099_44.peg or 1265646.3.3596_42.peg or 1265646.3.63_42.peg

10. D-xylulose-5-phosphate:thiamin diphosphate glycolaldehydetransferase
   H+ + Thiamine diphosphate + D-xylulose 5-phosphate(2-) <-> alpha,beta-Dihydroxyethyl-ThDP + Glyceraldehyde 3-phosphate  (cytosol)
   Genes: WP_000006778.1

11. Transketolase, EC 2.2.1.1
   alpha-D-Ribose 5-phosphate + D-xylulose 5-phosphate(2-) <-> Glyceraldehyde 3-phosphate + Sedoheptulose 7-phosphate  (cytosol)
   Genes: 1265646.3.2098_43.peg or 1265646.3.2099_44.peg or 1265646.3.3596_42.peg or 1265646.3.63_42.peg

12. ATPSedoheptulose 7-phosphate 1-phosphotransferase, EC 2.7.1.11
   ATP + Sedoheptulose 7-phosphate -> ADP + H+ + Sedoheptulose 1,7-bisphosphate  (cytosol)
   Genes: SA32_RS18320

13. Phosphogluconate Dehydrogenase, EC 1.1.1.351, 1.1.1.44
   6-Phospho-D-gluconate + NADP+ -> CO2 + NADPH + D-ribulose 5-phosphate(2-)  (cytosol)
   Genes: 1265646.3.1972_18.peg

14. Ribulose 5-Phosphate 3-Epimerase, EC 5.1.3.1
   D-ribulose 5-phosphate(2-) <-> D-xylulose 5-phosphate(2-)  (cytosol)
   Genes: (SA32_RS18405 or WP_000816286.1 or SA32_RS28260) or (WP_001747576.1 or SA32_RS16140)

15. Ribose-5-Phosphate Isomerase, EC 5.3.1.6
   alpha-D-Ribose 5-phosphate <-> D-ribulose 5-phosphate(2-)  (cytosol)
   Genes: SA32_RS07595 or WP_000189741.1

16. Deoxyribokinase, EC 2.7.1.15
   ATP + 2-deoxy-D-ribose -> 2-deoxy-D-ribose 5-phosphate(2-) + ADP + H+  (cytosol)
   Genes: SA32_RS22205 or SA32_RS19785 or WP_000350272.1 or WP_000844730.1 or WP_001520529.1

17. Deoxyribose-Phosphate Aldolase, EC 4.1.2.4
   2-deoxy-D-ribose 5-phosphate(2-) -> Acetaldehyde + Glyceraldehyde 3-phosphate  (cytosol)

18. 2-Deoxy-D-Ribose 1-Phosphate 1, 5-Phosphomutase Ec:5.4.2.7
   2-Deoxy-D-ribose 1-phosphate <-> 2-deoxy-D-ribose 5-phosphate(2-)  (cytosol)
   Genes: (WP_000816454.1 or SA32_RS26210) or SA32_RS08815

19. glucose 6-phosphate dehydrogenase
   D-Glucose 6-phosphate + NADP+ -> 6-phospho-D-glucono-1,5-lactone + H+ + NADPH  (cytosol)
   Genes: SA32_RS11230 or (WP_000301711.1 or WP_000240837.1)

20. 6-Phosphogluconolactonase, EC 3.1.1.31
   6-phospho-D-glucono-1,5-lactone + H2O -> 6-Phospho-D-gluconate + H+  (cytosol)
   Genes: 1265646.3.3561_32.peg

21. Glucose dehydrogenase (ubiquinone-8 as acceptor), periplasmatic
   D-glucose [periplasm] + H2O [periplasm] + Ubiquinone-8 [cytosol] -> D-gluconate [periplasm] + H+ [periplasm] + Ubiquinol-8 [cytosol]

22. beta-D-Glucose:quinone 1-oxoreductase (menaquinone)
   beta D-glucose + Menaquinone 8 <-> Gluconolactone + Menaquinol 8  (cytosol)
   Genes: 1265646.3.4262_17.peg

23. beta-D-Glucose:quinone 1-oxoreductase (ubiquinone), irreversible
   beta D-glucose + Ubiquinone-8 -> Gluconolactone + Ubiquinol-8  (cytosol)
   Genes: 1265646.3.4262_17.peg

24. ATP:Sedoheptulose 1-Phosphotransferase, EC 2.7.1.3
   Sedoheptulose + ATP <-> Sedoheptulose 1-phosphate + ADP + H+  (cytosol)
   Genes: SA32_RS10360

25. L-idonate 5-dehydrogenase, EC 1.1.1.264
   5-Dehydro-D-gluconate + H+ + NADH <-> L-Idonate + NAD+  (cytosol)
   Genes: (WP_001131634.1 or WP_000453362.1 or SA32_RS13820 or SA32_RS21010) or (SA32_RS21010 or SA32_RS13820 or WP_000453362.1 or WP_001131634.1)

26. L-indonate 5-dehydrogenase (NADP), EC 1.1.1.264
   5-Dehydro-D-gluconate + H+ + NADPH -> L-Idonate + NADP+  (cytosol)
   Genes: (WP_001131634.1 or WP_000453362.1 or SA32_RS13820 or SA32_RS21010) or (WP_000453362.1 or SA32_RS21010 or SA32_RS13820 or WP_001131634.1)

27. Phosphopentomutase, EC 5.4.2.-, 5.4.2.2, 5.4.2.7
   alpha-D-Ribose 1-phosphate <-> alpha-D-Ribose 5-phosphate  (cytosol)
   Genes: (SA32_RS26210 or WP_000816454.1) or SA32_RS08815

28. Phosphoribosylpyrophosphate Synthetase, EC 2.7.6.1
   ATP + alpha-D-Ribose 5-phosphate <-> AMP + H+ + 5-Phospho-alpha-D-ribose 1-diphosphate  (cytosol)
   Genes: (SA32_RS24690 or WP_001518537.1) or WP_000226841.1

29. Ribokinase, EC 2.7.1.15
   ATP + D-ribose -> ADP + H+ + alpha-D-Ribose 5-phosphate  (cytosol)
   Genes: SA32_RS19785 or SA32_RS22205 or WP_000844730.1 or WP_000350272.1 or WP_001520529.1

30. D-Ribulokinase, EC 2.7.1.47
   ATP + D-ribulose -> ADP + H+ + D-ribulose 5-phosphate(2-)  (cytosol)
   Genes: (SA32_RS07985 or WP_000951827.1) or (SA32_RS25720 or WP_024140495.1)

31. L-ribulokinase (L-ribulose), EC 2.7.1.16
   ATP + L-Ribulose -> ADP + H+ + L-Ribulose 5-phosphate  (cytosol)
   Genes: WP_000951827.1 or SA32_RS07985

32. Xylulokinase, EC 2.7.1.17
   ATP + D-xylulose -> ADP + H+ + D-xylulose 5-phosphate(2-)  (cytosol)
   Genes: SA32_RS20010

Genes: SA32_RS13810, SA32_RS21015, WP_000125688.1, WP_000998688.1, SA32_RS22205, SA32_RS19785, WP_000350272.1, WP_000844730.1, WP_001520529.1, 1265646.3.856_2.peg, SA32_RS07620, SA32_RS22995, WP_000210991.1, SA32_RS11230, WP_000301711.1, WP_000240837.1, SA32_RS26900, WP_001273722.1, 1265646.3.1972_18.peg, WP_000108340.1, SA32_RS09570, SA32_RS21005, 1265646.3.4262_17.peg, SA32_RS10360, WP_001131634.1, WP_000453362.1, SA32_RS13820, SA32_RS21010, SA32_RS18320, 1265646.3.3561_32.peg, SA32_RS26210, WP_000816454.1, SA32_RS08815, SA32_RS24690, WP_001518537.1, WP_000226841.1, SA32_RS07985, WP_000951827.1, SA32_RS25720, WP_024140495.1, SA32_RS18405, WP_000816286.1, SA32_RS28260, WP_001747576.1, SA32_RS16140, SA32_RS07595, WP_000189741.1, 1265646.3.3597_41.peg, 1265646.3.4189_41.peg, WP_000006778.1, 1265646.3.2098_43.peg, 1265646.3.2099_44.peg, 1265646.3.3596_42.peg, 1265646.3.63_42.peg, SA32_RS20010